One subsystem of AGORA2 Salmonella enterica subsp enterica serovar Typhi str ST0208, a genome-scale metabolic model of Salmonella enterica subsp enterica serovar Typhi str ST0208, version 2.01: 12 reactions and 19 genes.

1. S-Alkyl-L-cysteine S-oxide alkyl-sulfenate-lyase
   S-Alkyl-L-cysteine S-oxide <-> 2-aminoacrylic acid + Alkyl sulfenate  (cytosol)
   Genes: Y3W_RS0102635 or WP_000130268.1

2. thiol-containing-reductant:hydroperoxide oxidoreductase
   2 Aryl thiol + Hydroperoxide <-> Water + alcohol + Oxidized thiol-containing reductant (R-S-S-R)  (cytosol)
   Genes: WP_001068686.1 or WP_000152297.1

3. 2-mercaptoethanesulfonate,acetoacetate:NADP+ oxidoreductase
   Acetoacetate + Coenzyme M + Nicotinamide adenine dinucleotide phosphate <-> Carbon dioxide + Nicotinamide adenine dinucleotide phosphate - reduced + 2-(2-Oxopropylthio)ethanesulfonate  (cytosol)
   Genes: WP_000537407.1

4. S-Methyl-3-phospho-1-thio-D-glycerate phosphohydrolase
   Water + S-Methyl-3-phospho-1-thio-D-glycerate <-> proton + S-Methyl-1-thio-D-glycerate + hydrogenphosphate  (cytosol)
   Genes: Y3W_RS0122570 or WP_001038040.1

5. Sulfoacetaldehyde acetyltransferase, EC 2.3.3.15
   hydrogenphosphate + Sulfoacetaldehyde -> Acetyl phosphate + proton + Sulfite  (cytosol)
   Genes: WP_000132750.1 or Y3W_RS0103025

6. sulfite reductase (NADPH2), EC 1.8.1.2
   5 proton + 3 Nicotinamide adenine dinucleotide phosphate - reduced + Sulfite -> 3 Water + Hydrogen sulfide + 3 Nicotinamide adenine dinucleotide phosphate  (cytosol)
   Genes: 1176487.3.4413_14.peg or 1176487.3.4414_15.peg

7. Thiosulfate thiol sulfurtransferase
   2 Reduced glutathione + thiosulfate(2-) <-> Oxidized glutathione + Hydrogen sulfide + Sulfite  (cytosol)
   Genes: WP_000143859.1

8. Thiosulfate Sulfurtransferase, EC 2.8.1.1
   hydrogen cyanide + thiosulfate(2-) <-> proton + Sulfite + thiocyanate  (cytosol)
   Genes: Y3W_RS0115850

9. Sulfate adenyltransferase, EC 2.7.7.4
   ATP + GTP + Water + sulfate -> 5-adenylyl sulfate(2-) + GDP + hydrogenphosphate + Diphosphate  (cytosol)
   Genes: Y3W_RS0122170 and (Y3W_RS0122175 or WP_000372384.1)

10. 3-Phosphoadenylylsulfate:triglucosyl-1-O-alkyl-2-O-acylglycerol 6-sulfotransferase
   alpha-D-Glucosyl-1,6-alpha-D-glucosyl-1,6-alpha-D-glucosyl-1,3-1-O- alkyl-2-O-acylglycerol + Phosphoadenosine phosphosulfate <-> 6-Sulfo-alpha-D-glucosyl-1,6-alpha-D-glucosyl-1,6-alpha-D-glucosyl- 1,3-1-O-alkyl-2-O-acylglycerol + proton + adenosine 3,5-bismonophosphate(4-)  (cytosol)
   Genes: WP_000460261.1

11. AMP,sulfite:thioredoxin-disulfide oxidoreductase(adenosine-5-phosphosulfate-forming), EC 1.8.4.10
   Water + Phosphoadenosine phosphosulfate + Reduced thioredoxin -> AMP + 2 proton + hydrogenphosphate + Sulfite + Oxidized thioredoxin  (cytosol)
   Genes: Y3W_RS0122235 and unknown gene

12. Thioredoxin reductase (EC 1.8.1.9)
   proton + Nicotinamide adenine dinucleotide phosphate - reduced + Oxidized thioredoxin <-> Nicotinamide adenine dinucleotide phosphate + Reduced thioredoxin  (cytosol)
   Genes: Y3W_RS0101325

Genes: Y3W_RS0102635, WP_000130268.1, WP_001068686.1, WP_000152297.1, WP_000537407.1, Y3W_RS0122570, WP_001038040.1, Y3W_RS0122235, WP_000132750.1, Y3W_RS0103025, Y3W_RS0122170, Y3W_RS0122175, WP_000372384.1, 1176487.3.4413_14.peg, 1176487.3.4414_15.peg, WP_000460261.1, Y3W_RS0115850, Y3W_RS0101325, WP_000143859.1

Subsystem: Sulfur metabolism